Porphyrin and chlorophyll metabolism in an organism or community that the file does not name
Subsystem of ModelinRefCondition_acald (SystemsBioinformatics/cbmpy), a genome-scale metabolic model of an organism or community that the file does not name. It holds 19 reactions.
The model file names no subsystems; reactions are grouped by the subsystem or pathway that their identifiers have in BiGG, VMH, KEGG or MetaCyc, so a group may be only a fragment of its pathway.

reaction | equation | compartment | EC | gene rule | PMID
PC6AR: precorrin-6A reductase | H+ + NADPH + Precorrin 6A → NADP+ + Precorrin 6B | cytosol | 1.3.1.54 | - | -
PC6YM: precorrin-6Y C5,15-methyltransferase (decarboxylating) | 2 S-Adenosyl-L-methionine + Precorrin 6B → 2 H+ + CO2 + 2 S-Adenosyl-L-homocysteine + Precorrin 8 | cytosol | 2.1.1.132 | - | -
R05224: Hydrogenobyrinate  <=> Hydrogenobyrinate a,c diamide | 2 ATP + H2O + 2 L-Glutamine + Reduced ferredoxin + Hydrogenobyrinate → 2 ADP + H+ + Diphosphate + 2 L-Glutamate + Oxidized ferredoxin + Hydrogenobyrinate a,c diamide | cytosol | - | - | -
CHPHYS: chlorophyll a synthase | H+ + Chlorophyllide a + Phytyl diphosphate → Diphosphate + Chlorophyll a | cytosol | 2.5.1.62 | - | -
PC20M: precorrin-2 C20-methyltransferase | S-Adenosyl-L-methionine + dihydrosirohydrochlorin → H+ + S-Adenosyl-L-homocysteine + Precorrin 3 A | cytosol | 2.1.1.130 | - | -
R05217: Precorrin 3A + Oxygen <=> Precorrin 3B | H+ + 0.5 O2 + Precorrin 3 A → Precorrin 3B | cytosol | - | - | -
PC17M: precorrin-3B C17-methyltransferase | S-Adenosyl-L-methionine + Precorrin 3B → 3 H+ + S-Adenosyl-L-homocysteine + Precorrin 4 | cytosol | 2.1.1.131 | - | -
PC11M: precorrin-4 C11-methyltransferase | S-Adenosyl-L-methionine + Precorrin 4 → H+ + S-Adenosyl-L-homocysteine + Precorrin 5 | cytosol | 2.1.1.133 | - | -
CYRDAAT: cob(I)yrinic acid a,c-diamide adenosyltransferase | ATP + H+ + Cob(I)yrinate a,c diamide → Adenosyl cobyrinate diamide + Inorganic triphosphate | cytosol | 2.5.1.17 | - | -
UPPDC2: uroporphyrinogen decarboxylase (uroporphyrinogen I) | 4 H+ + Uroporphyrinogen I → 4 CO2 + Coproporphyrinogen I | cytosol | 4.1.1.37 | - | -
MPML: Mg-protoporphyrin IX magnesium-lyase | ATP + H2O + Protoporphyrin + magnesium ⇌ ADP + 3 H+ + Phosphate + Magnesium protoporphyrin | cytosol | 6.6.1.1 | - | -
MPOMT: S-adenosyl-L-methionine_magnesium-protoporphyrin-IX O-methyltransferase | S-Adenosyl-L-methionine + Magnesium protoporphyrin → S-Adenosyl-L-homocysteine + Magnesium protoporphyrin monomethyl ester | cytosol | 2.1.1.11 | - | -
MPOMC2: magnesium-protoporphyrin-IX 13-monomethyl ester,NADPH_h2o oxidoreductase (hydroxylating) | H2O + NADP+ + Magnesium protoporphyrin monomethyl ester → H+ + NADPH + 13(1)-Hydroxy-magnesium-protoporphyrin IX 13-monomethyl ester | cytosol | - | - | -
MPOMMM: magnesium-protoporphyrin-IX 13-monomethyl ester,NADPH_oxygen oxidoreductase (hydroxylating) | H+ + O2 + NADPH + 13(1)-Hydroxy-magnesium-protoporphyrin IX 13-monomethyl ester → 2 H2O + NADP+ + 13(1)-Oxo-magnesium-protoporphyrin IX 13-monomethyl ester | cytosol | 1.14.13.81 | - | -
MPOMOR: magnesium-protoporphyrin-IX 13-monomethyl ester NADPH_oxygen oxidoreductase (hydroxylating) | H+ + O2 + NADPH + 13(1)-Oxo-magnesium-protoporphyrin IX 13-monomethyl ester → 2 H2O + NADP+ + Divinylprotochlorophyllide | cytosol | 1.14.13.81 | - | -
DVOCHR: divinyl protochlorophyllide a 8-vinyl-reductase | H+ + NADPH + Divinylprotochlorophyllide → NADP+ + Protochlorophyllide | cytosol | 1.3.1.75 | - | -
MPOMOR2: magnesium-protoporphyrin-IX 13-monomethyl ester,NADPH | NADP+ + 13(1)-Oxo-magnesium-protoporphyrin IX 13-monomethyl ester → H+ + NADPH + Divinylprotochlorophyllide | cytosol | - | - | -
MPOMMM2: magnesium-protoporphyrin-IX 13-monomethyl ester,NADPH | NADP+ + 13(1)-Hydroxy-magnesium-protoporphyrin IX 13-monomethyl ester → H+ + NADPH + 13(1)-Oxo-magnesium-protoporphyrin IX 13-monomethyl ester | cytosol | - | - | -
MPOMC1: magnesium-protoporphyrin-IX 13-monomethyl ester,NADPH_oxygen oxidoreductase (hydroxylating) | H+ + O2 + NADPH + Magnesium protoporphyrin monomethyl ester → H2O + NADP+ + 13(1)-Hydroxy-magnesium-protoporphyrin IX 13-monomethyl ester | cytosol | 1.14.13.81 | - | -